Methylobacterium_sp__Leaf85_SEED_model (roschlec/phdproject): Reactions with no subsystem (part 1 of 3)
Organism: Methylobacterium sp. Leaf85
422 reactions and 366 genes.

- H2O + N-Acyl-L-aspartate <=> L-Aspartate + Carboxylic acid in the cytosol_0. N-Acyl-L-aspartate amidohydrolase (EC 3.5.1.15), encoded by fig|1736241.4.peg.4665.
- H2O + gly-asp-L <=> Glycine + L-Aspartate in the cytosol_0. aminopeptidase (EC 3.4.13.18), encoded by (fig|1736241.4.peg.19 or fig|1736241.4.peg.3763) or fig|1736241.4.peg.3734 or fig|1736241.4.peg.264 or fig|1736241.4.peg.2068.
- H2O + Gly-Phe <=> Glycine + L-Phenylalanine in the cytosol_0. Gly-Phe aminopeptidase (EC 3.4.11.2), encoded by (fig|1736241.4.peg.19 or fig|1736241.4.peg.3763) or fig|1736241.4.peg.3734 or fig|1736241.4.peg.264 or fig|1736241.4.peg.2068.
- H2O + L-alanylglycine <=> Glycine + L-Alanine in the cytosol_0. aminopeptidase (EC 3.4.13.18), encoded by (fig|1736241.4.peg.3763 or fig|1736241.4.peg.19) or fig|1736241.4.peg.3734 or fig|1736241.4.peg.264 or fig|1736241.4.peg.2068.
- H2O + Gly-Tyr <=> Glycine + L-Tyrosine in the cytosol_0. Gly-Try aminopeptidase (EC 3.4.11.2), encoded by (fig|1736241.4.peg.19 or fig|1736241.4.peg.3763) or fig|1736241.4.peg.3734 or fig|1736241.4.peg.264 or fig|1736241.4.peg.2068.
- H2O + Gly-Gln <=> Glycine + L-Glutamine in the cytosol_0. aminopeptidase (EC 3.4.13.18), encoded by (fig|1736241.4.peg.19 or fig|1736241.4.peg.3763) or fig|1736241.4.peg.3734 or fig|1736241.4.peg.264 or fig|1736241.4.peg.2068.
- H2O + Gly-Cys <=> Glycine + L-Cysteine in the cytosol_0. Gly-Cys aminopeptidase (EC 3.4.11.2), encoded by (fig|1736241.4.peg.19 or fig|1736241.4.peg.3763) or fig|1736241.4.peg.3734 or fig|1736241.4.peg.264 or fig|1736241.4.peg.2068.
- H2O + gly-glu-L <=> L-Glutamate + Glycine in the cytosol_0. methionyl aminopeptidase, encoded by (fig|1736241.4.peg.3763 or fig|1736241.4.peg.19) or fig|1736241.4.peg.3734 or fig|1736241.4.peg.264 or fig|1736241.4.peg.2068.
- ATP + L-Glutamate + 10-Formyltetrahydrofolate => ADP + Phosphate + H+ + 10-Formyl-THF-L-glutamate in the cytosol_0. 10-Formyltetrahydrofolate:L-glutamate ligase (ADP-forming) (EC 6.3.2.12, 6.3.2.17), encoded by fig|1736241.4.peg.1359 and fig|1736241.4.peg.1359.
- H2O + ala-L-glu-L <=> L-Glutamate + L-Alanine in the cytosol_0. methionyl aminopeptidase, encoded by (fig|1736241.4.peg.19 or fig|1736241.4.peg.3763) or fig|1736241.4.peg.3734 or fig|1736241.4.peg.264 or fig|1736241.4.peg.2068.
- 2-Oxoglutarate + 4-Hydroxy-L-glutamate <=> L-Glutamate + 4-Hydroxy-2-oxoglutarate in the cytosol_0. 4-Hydroxy-L-glutamate:2-oxoglutarate aminotransferase (EC 2.6.1.23), encoded by fig|1736241.4.peg.1844 or fig|1736241.4.peg.3602 or fig|1736241.4.peg.358 or fig|1736241.4.peg.3308 or fig|1736241.4.peg.2782 or fig|1736241.4.peg.2509 or fig|1736241.4.peg.2969 or fig|1736241.4.peg.2567 or fig|1736241.4.peg.704 or fig|1736241.4.peg.611.
- L-Glutamate + H+ + L-3-Cyanoalanine => H2O + CO2 + gamma-Glutamyl-3-aminopropiononitrile in the cytosol_0. gamma glutamyltranspeptidase family protein (EC 2.3.2.2), encoded by fig|1736241.4.peg.4014 or fig|1736241.4.peg.803.
- H2O + 2 ATP + 2 L-Glutamine + Hydrogenobyrinate <=> 2 ADP + PPi + 2 L-Glutamate + H+ + Hydrogenobyrinate diamide in the cytosol_0. Hydrogenobyrinate  <=> Hydrogenobyrinate a,c diamide, encoded by fig|1736241.4.peg.171.
- ATP + L-Glutamate + H+ <=> ADP + L-Glutamyl 1-phosphate in the cytosol_0. ATP:L-glutamate 1-phosphotransferase (EC 2.7.2.13), encoded by fig|1736241.4.peg.3390.
- 0.010648 Dianteisoheptadecanoylphosphatidylethanolamine + 40.1102 ATP + 0.00309647 Mg + 0.00309647 10-Formyltetrahydrofolate + 0.219088 L-Glutamine + 0.135407 GTP + 0.184355 L-Proline + 0.0472019 L-Tryptophan + 0.0160207 dCTP + 0.200831 L-Aspartate + 0.120677 L-Tyrosine + 0.00309647 Menaquinone 8 + 0.00309647 Spermidine + 0.00309647 Sulfate + 0.00309647 Riboflavin + 0.0160207 TTP + 0.010648 Phosphatidylglycerol dioctadecanoyl + 0.00309647 S-Adenosyl-L-methionine + 0.127801 L-Methionine + 0.00309647 Calomide + 0.00309647 fe3 + 0.00309647 NAD + 0.375389 L-Leucine + 0.352233 L-Valine + 0.0250106 Bactoprenyl diphosphate + 0.00309647 K+ + 0.010648 Anteisoheptadecanoylcardiolipin (B. subtilis) + 0.00309647 Tetrahydrofolate + 0.241799 L-Isoleucine + 0.200831 L-Asparagine + 0.00309647 Fe2+ + 0.00309647 5-Methyltetrahydrofolate + 0.00309647 2-Demethylmenaquinone 8 + 0.00309647 Siroheme + 0.0908319 UTP + 0.0761465 L-Cysteine + 0.00309647 CoA + 0.010648 Dianteisoheptadecanoylphosphatidylglycerol + 0.0160207 dGTP + 0.00309647 NADP + 0.010648 Diisoheptadecanoylphosphatidylglycerol + 0.0792636 L-Histidine + 0.010648 Stearoylcardiolipin (B. subtilis) + 0.0250106 Peptidoglycan polymer (n subunits) + 0.427934 L-Alanine + 0.00309647 Zn2+ + 0.00309647 Ubiquinone-8 + 0.50987 Glycine + 0.00309647 Heme + 0.00309647 Cu2+ + 0.0160207 dATP + 0.00309647 TPP + 0.285438 L-Lysine + 0.0250106 core oligosaccharide lipid A + 0.00309647 Putrescine + 0.154519 L-Phenylalanine + DNA replication + 0.219088 L-Glutamate + 0.010648 phosphatidylethanolamine dioctadecanoyl + 0.0841036 CTP + 0.246697 L-Arginine + 0.00309647 Cl- + 0.00309647 ACP + Protein biosynthesis + 0.00309647 GSH + 0.00309647 FAD + RNA transcription + 0.010648 Diisoheptadecanoylphosphatidylethanolamine + 35.5403 H2O + 0.00309647 Ca2+ + 0.00309647 Pyridoxal phosphate + 0.010648 Isoheptadecanoylcardiolipin (B. subtilis) + 0.00309647 Mn2+ + 0.211073 L-Threonine + 0.179456 L-Serine + 0.00309647 Co2+ => 0.0250106 Peptidoglycan polymer (n-1 subunits) + 0.00309647 Cobinamide + 40 H+ + 39.9969 Phosphate + Biomass + 40 ADP + 0.00309647 Dimethylbenzimidazole + 0.00309647 apo-ACP + 0.484601 PPi in the cytosol_0. GramNegativeBiomass auto biomass, no gene assigned.
- Undecaprenyl-diphospho-N-acetylmuramoyl--N-acetylglucosamine-L-ala-D-glu-meso-2-6-diaminopimeloyl-D-ala-D-ala + Peptidoglycan polymer (n-1 subunits) <=> Bactoprenyl diphosphate + Peptidoglycan polymer (n subunits) in the cytosol_0. Peptidoglycan subunit synthesis, encoded by fig|1736241.4.peg.1489 or fig|1736241.4.peg.817 or fig|1736241.4.peg.3616 or fig|1736241.4.peg.1685 or fig|1736241.4.peg.2572 or fig|1736241.4.peg.489.
- H2O + ala-L-Thr-L <=> L-Alanine + L-Threonine in the cytosol_0. methionyl aminopeptidase, encoded by (fig|1736241.4.peg.19 or fig|1736241.4.peg.3763) or fig|1736241.4.peg.3734 or fig|1736241.4.peg.264 or fig|1736241.4.peg.2068.
- H2O + Ala-Gln <=> L-Alanine + L-Glutamine in the cytosol_0. aminopeptidase (EC 3.4.13.18), encoded by (fig|1736241.4.peg.19 or fig|1736241.4.peg.3763) or fig|1736241.4.peg.3734 or fig|1736241.4.peg.264 or fig|1736241.4.peg.2068.
- H2O + ala-L-asp-L <=> L-Alanine + L-Aspartate in the cytosol_0. aminopeptidase (EC 3.4.13.18), encoded by (fig|1736241.4.peg.19 or fig|1736241.4.peg.3763) or fig|1736241.4.peg.3734 or fig|1736241.4.peg.264 or fig|1736241.4.peg.2068.
- H2O + Ala-His <=> L-Alanine + L-Histidine in the cytosol_0. aminopeptidase (EC 3.4.13.18), encoded by (fig|1736241.4.peg.3763 or fig|1736241.4.peg.19) or fig|1736241.4.peg.3734 or fig|1736241.4.peg.264 or fig|1736241.4.peg.2068.
- H2O + H+ + met-L-ala-L <=> L-Alanine + L-Methionine in the cytosol_0. methionyl aminopeptidase, encoded by (fig|1736241.4.peg.3763 or fig|1736241.4.peg.19) or fig|1736241.4.peg.3734 or fig|1736241.4.peg.264 or fig|1736241.4.peg.2068.
- H2O + Gly-Met <=> Glycine + L-Methionine in the cytosol_0. aminopeptidase (EC 3.4.13.18), encoded by (fig|1736241.4.peg.3763 or fig|1736241.4.peg.19) or fig|1736241.4.peg.3734 or fig|1736241.4.peg.264 or fig|1736241.4.peg.2068.
- H2O + Gly-Leu <=> Glycine + L-Leucine in the cytosol_0. Gly-Leu aminopeptidase (EC 3.4.11.2), encoded by (fig|1736241.4.peg.19 or fig|1736241.4.peg.3763) or fig|1736241.4.peg.3734 or fig|1736241.4.peg.264 or fig|1736241.4.peg.2068.
- H2O + Glycodeoxycholate <=> Glycine + Deoxycholate in the cytosol_0. Glycodeoxycholate amidohydrolase (EC 3.5.1.24), encoded by fig|1736241.4.peg.1804 or fig|1736241.4.peg.2571 or fig|1736241.4.peg.2760.
- H2O + gly-asn-L <=> Glycine + L-Asparagine in the cytosol_0. methionyl aminopeptidase, encoded by (fig|1736241.4.peg.3763 or fig|1736241.4.peg.19) or fig|1736241.4.peg.3734 or fig|1736241.4.peg.264 or fig|1736241.4.peg.2068.
- H2O + Taurodeoxycholate <=> Taurine + Deoxycholate in the cytosol_0. Taurodeoxycholate amidohydrolase (EC 3.5.1.24), encoded by fig|1736241.4.peg.1804 or fig|1736241.4.peg.2760 or fig|1736241.4.peg.2571.
- O2 + Taurine + FMNH2 => H2O + FMN + H+ + Sulfite + Aminoacetaldehyde in the cytosol_0. FMN-dependent monooxygenase (taurine) (EC 1.14.14.5), encoded by fig|1736241.4.peg.3539 or fig|1736241.4.peg.1689.
- H2O + NAD + Aminoacetaldehyde => NADH + Glycine + 2 H+ in the cytosol_0. aldehyde dehydrogenase (aminoacetaldehyde, NAD), encoded by fig|1736241.4.peg.364.
- H2O + H+ + N(alpha)-Benzyloxycarbonyl-L-leucine <=> CO2 + L-Leucine + Phenylcarbinol in the cytosol_0. N(alpha)-Benzyloxycarbonyl-L-leucine urethanehydrolase (EC 3.5.1.64), encoded by fig|1736241.4.peg.468.
- Acetyl-CoA + L-Histidine <=> CoA + H+ + N-Acetyl-L-histidine in the cytosol_0. Acetyl-CoA:L-histidine N-acetyltransferase (EC 2.3.1.33), encoded by fig|1736241.4.peg.4055 or fig|1736241.4.peg.4082.
- H2O + 2 NAD + L-Histidinol <=> 2 NADH + 3 H+ + L-Histidine in the cytosol_0. L-Histidinol:NAD+ oxidoreductase (EC 1.1.1.23), encoded by fig|1736241.4.peg.4050.
- ATP + L-Tyrosine + L-Cysteine + 1-deoxy-D-xylulose5-phosphate => H2O + CO2 + PPi + AMP + L-Alanine + 2 H+ + 4-Methyl-5--2-phosphoethyl-thiazole + 4-Hydroxy-benzylalcohol in the cytosol_0. thiazole phosphate synthesis, encoded by fig|1736241.4.peg.3756 and unknown gene and (fig|1736241.4.peg.1021 or fig|1736241.4.peg.4385) and unknown gene and fig|1736241.4.peg.4308 and unknown gene.
- H2O + Steryl ester <=> Carboxylic acid + H+ + Sterol in the cytosol_0. Steryl-ester acylhydrolase (EC 3.1.1.13), encoded by fig|1736241.4.peg.544 or fig|1736241.4.peg.543 or fig|1736241.4.peg.545.
- H2O + Amide <=> NH3 + Carboxylic acid in the cytosol_0. rxn07056 (EC 3.5.1.1, 3.5.1.12, 3.5.1.19), encoded by (fig|1736241.4.peg.1233 or fig|1736241.4.peg.3487) or fig|1736241.4.peg.1243 or (fig|1736241.4.peg.3137 or fig|1736241.4.peg.2982).
- ATP + CoA + fa6 => PPi + AMP + fa6coa in the cytosol_0. FACOAL160(ISO) (EC 6.2.1.3), encoded by fig|1736241.4.peg.3736.
- fa6coa + 1-isohexadecanoyl-sn-glycerol 3-phosphate => CoA + H+ + 1,2-diisohexadecanoyl-sn-glycerol 3-phosphate in the cytosol_0. isohexadecanoyl-1-acylglycerol-3-phosphate O-acyltransferase (EC 2.3.1.51), encoded by fig|1736241.4.peg.1813 or fig|1736241.4.peg.4013 or fig|1736241.4.peg.2680 or fig|1736241.4.peg.1368.
- CTP + 1,2-diisohexadecanoyl-sn-glycerol 3-phosphate <=> PPi + H+ + CDP-1,2-diisohexadecanoylglycerol in the cytosol_0. isohexadecanoyl-phosphatidate cytidylyltransferase (EC 2.7.7.41), encoded by fig|1736241.4.peg.419.
- L-Serine + CDP-1,2-diisohexadecanoylglycerol => CMP + 2 H+ + Diisohexadecanoylphosphatidylserine in the cytosol_0. isohexadecanoyl-CDPdiacylglycerol-serine O-phosphatidyltransferase (EC 2.7.8.8), encoded by fig|1736241.4.peg.2301.
- 2 H+ + Diisohexadecanoylphosphatidylserine <=> CO2 + Diisohexadecanoylphosphatidylethanolamine in the cytosol_0. isohexadecanoyl-phosphatidylserine decarboxylase (EC 4.1.1.65), encoded by fig|1736241.4.peg.2300.
- Glycerol-3-phosphate + CDP-1,2-diisohexadecanoylglycerol <=> CMP + Diisohexadecanoylphosphatidylglycerophosphate in the cytosol_0. isohexadecanoyl-CDPdiacylglycerol:sn-glycerol-3-phosphate 3-phosphatidyltransferase (EC 2.7.8.5), encoded by fig|1736241.4.peg.2619.
- ATP + 1,2-Diisohexadecanoyl-sn-glycerol <=> ADP + 1,2-diisohexadecanoyl-sn-glycerol 3-phosphate in the cytosol_0. isohexadecanoyl-Diacylglycerol kinase (EC 2.7.1.107), encoded by fig|1736241.4.peg.2669.
- Glycerol-3-phosphate + fa6coa => CoA + 1-isohexadecanoyl-sn-glycerol 3-phosphate in the cytosol_0. isohexadecanoyl-glycerol-3-phosphate O-acyltransferase (EC 2.3.1.15), encoded by fig|1736241.4.peg.4559 and fig|1736241.4.peg.2654.
- CoA + 2 H+ + 14-methyl-pentadecanoyl-ACP <=> fa6coa + ACP in the cytosol_0. 14-methyl-pentadecanoyl-ACP:[acyl-carrier-protein] transferase (EC 2.3.1.0), encoded by fig|1736241.4.peg.2936 or fig|1736241.4.peg.3274.
- CoA + Myristoyl-ACP <=> Myristoyl-CoA + ACP in the cytosol_0. Acyl carrier protein acetyltransferase, encoded by fig|1736241.4.peg.3274 or fig|1736241.4.peg.2936.
- Glycerol-3-phosphate + Myristoyl-CoA => CoA + 1-tetradecanoyl-sn-glycerol 3-phosphate in the cytosol_0. myristoyl-glycerol-3-phosphate O-acyltransferase (EC 2.3.1.15), encoded by fig|1736241.4.peg.4559 and fig|1736241.4.peg.2654.
- H+ + Myristoyl-ACP + 1-tetradecanoyl-sn-glycerol 3-phosphate => ACP + 1,2-ditetradecanoyl-sn-glycerol 3-phosphate in the cytosol_0. 1-tetradecanoyl-sn-glycerol 3-phosphate O-acyltransferase (n-C14:0) (EC 2.3.1.51), encoded by fig|1736241.4.peg.2680 or fig|1736241.4.peg.1813 or fig|1736241.4.peg.4013 or fig|1736241.4.peg.1368.
- CoA + H+ + Octodecanoyl-ACP <=> strcoa + ACP in the cytosol_0. stearyl-ACP:[acyl-carrier-protein] transferase (EC 2.3.1.3), encoded by fig|1736241.4.peg.3274 or fig|1736241.4.peg.2936.
- H+ + strcoa + 1-octadecanoyl-sn-glycerol 3-phosphate => CoA + 1,2-dioctadecanoyl-sn-glycerol 3-phosphate in the cytosol_0. stearoyl-1-acylglycerol-3-phosphate O-acyltransferase (EC 2.3.1.51), encoded by fig|1736241.4.peg.2680 or fig|1736241.4.peg.1813 or fig|1736241.4.peg.4013 or fig|1736241.4.peg.1368.
- CTP + 1,2-dioctadecanoyl-sn-glycerol 3-phosphate <=> PPi + H+ + CDP-1,2-dioctadecanoylglycerol in the cytosol_0. CDP-diacylglycerol synthetase (n-C18:0) (EC 2.7.7.41), encoded by fig|1736241.4.peg.419.
- L-Serine + CDP-1,2-dioctadecanoylglycerol => CMP + 2 H+ + phosphatidylserine dioctadecanoyl in the cytosol_0. Phosphatidylserine syntase (n-C18:0) (EC 2.7.8.8), encoded by fig|1736241.4.peg.2301.
- 2 H+ + phosphatidylserine dioctadecanoyl <=> CO2 + phosphatidylethanolamine dioctadecanoyl in the cytosol_0. Phosphatidylserine decarboxylase (n-C18:0) (EC 4.1.1.65), encoded by fig|1736241.4.peg.2300.
- Glycerol-3-phosphate + CDP-1,2-dioctadecanoylglycerol <=> CMP + Phosphatidylglycerophosphate dioctadecanoyl in the cytosol_0. Phosphatidylglycerol synthase (n-C18:0) (EC 2.7.8.5), encoded by fig|1736241.4.peg.2619.
- Phosphatidylglycerophosphate dioctadecanoyl + H2O => Phosphatidylglycerol dioctadecanoyl + Phosphate + H+ in the cytosol_0. phosphatidylglycerol phosphate phosphatase (n-C18:0) (EC 3.1.3.27), encoded by unknown gene.
- 2 Phosphatidylglycerol dioctadecanoyl <=> Glycerol + Stearoylcardiolipin (B. subtilis) in the cytosol_0. stearoyl-cardiolipin synthase, encoded by fig|1736241.4.peg.3079.
- 2 Diisoheptadecanoylphosphatidylglycerol <=> Glycerol + Isoheptadecanoylcardiolipin (B. subtilis) in the cytosol_0. isoheptadecanoyl-cardiolipin synthase, encoded by fig|1736241.4.peg.3079.
- 2 Dianteisoheptadecanoylphosphatidylglycerol <=> Glycerol + Anteisoheptadecanoylcardiolipin (B. subtilis) in the cytosol_0. anteisoheptadecanoyl-cardiolipin synthase, encoded by fig|1736241.4.peg.3079.
- 2 Phosphatidylglycerol ditetradecanoyl <=> Glycerol + Myristoylcardiolipin (B. subtilis) in the cytosol_0. myristoyl-cardiolipin synthase, encoded by fig|1736241.4.peg.3079.
- 2 Diisohexadecanoylphosphatidylglycerol <=> Glycerol + Isohexadecanoylcardiolipin (B. subtilis) in the cytosol_0. isohexadecanoyl-cardiolipin synthase, encoded by fig|1736241.4.peg.3079.
- 2 Diisopentadecanoylphosphatidylglycerol <=> Glycerol + Isopentadecanoylcardiolipin (B. subtilis) in the cytosol_0. isopentadecanoyl-cardiolipin synthase, encoded by fig|1736241.4.peg.3079.
- 2 Phosphatidylglycerol dihexadecanoyl <=> Glycerol + Palmitoylcardiolipin (B. subtilis) in the cytosol_0. palmitoyl-cardiolipin synthase, encoded by fig|1736241.4.peg.3079.
- 2 Diisotetradecanoylphosphatidylglycerol <=> Glycerol + Isotetradecanoylcardiolipin (B. subtilis) in the cytosol_0. isotetradecanoyl-cardiolipin synthase, encoded by fig|1736241.4.peg.3079.
- 2 Dianteisopentadecanoylphosphatidylglycerol <=> Glycerol + Anteisopentadecanoylcardiolipin (B. subtilis) in the cytosol_0. anteisopentadecanoyl-cardiolipin synthase, encoded by fig|1736241.4.peg.3079.
- ATP + 1,2-Diacyl-sn-glycerol dioctadecanoyl <=> ADP + 1,2-dioctadecanoyl-sn-glycerol 3-phosphate in the cytosol_0. diacylglycerol kinase (n-C18:0) (EC 2.7.1.107), encoded by fig|1736241.4.peg.2669.
- CoA + 2 H+ + 13-methyl-tetra-decanoyl-ACP <=> fa3coa + ACP in the cytosol_0. 13-methyl-tetra-decanoyl-ACP:[acyl-carrier-protein] transferase (EC 2.3.1.0), encoded by fig|1736241.4.peg.3274 or fig|1736241.4.peg.2936.
- Glycerol-3-phosphate + fa3coa => CoA + 1-isopentadecanoyl-sn-glycerol 3-phosphate in the cytosol_0. isopentadecanoyl-glycerol-3-phosphate O-acyltransferase (EC 2.3.1.15), encoded by fig|1736241.4.peg.2654 and fig|1736241.4.peg.4559.
- fa3coa + 1-isopentadecanoyl-sn-glycerol 3-phosphate => CoA + H+ + 1,2-diisopentadecanoyl-sn-glycerol 3-phosphate in the cytosol_0. isopentadecanoyl-1-acylglycerol-3-phosphate O-acyltransferase (EC 2.3.1.51), encoded by fig|1736241.4.peg.4013 or fig|1736241.4.peg.1813 or fig|1736241.4.peg.2680 or fig|1736241.4.peg.1368.
- ATP + 1,2-Diisopentadecanoyl-sn-glycerol <=> ADP + 1,2-diisopentadecanoyl-sn-glycerol 3-phosphate in the cytosol_0. isopentadecanoyl-Diacylglycerol kinase (EC 2.7.1.107), encoded by fig|1736241.4.peg.2669.
- CTP + 1,2-diisopentadecanoyl-sn-glycerol 3-phosphate <=> PPi + H+ + CDP-1,2-diisopentadecanoylglycerol in the cytosol_0. isopentadecanoyl-phosphatidate cytidylyltransferase (EC 2.7.7.41), encoded by fig|1736241.4.peg.419.
- Glycerol-3-phosphate + CDP-1,2-diisopentadecanoylglycerol <=> CMP + Diisopentadecanoylphosphatidylglycerophosphate in the cytosol_0. isopentadecanoyl-CDPdiacylglycerol:sn-glycerol-3-phosphate 3-phosphatidyltransferase (EC 2.7.8.5), encoded by fig|1736241.4.peg.2619.
- L-Serine + CDP-1,2-diisopentadecanoylglycerol => CMP + 2 H+ + Diisopentadecanoylphosphatidylserine in the cytosol_0. isopentadecanoyl-CDPdiacylglycerol-serine O-phosphatidyltransferase (EC 2.7.8.8), encoded by fig|1736241.4.peg.2301.
- 2 H+ + Diisopentadecanoylphosphatidylserine <=> CO2 + Diisopentadecanoylphosphatidylethanolamine in the cytosol_0. isopentadecanoyl-phosphatidylserine decarboxylase (EC 4.1.1.65), encoded by fig|1736241.4.peg.2300.
- 2-Methylbutyryl-CoA + ACP <=> CoA + H+ + 2-methylbutyryl-ACP in the cytosol_0. 2-methylbutanoyl-CoA:[acyl-carrier-protein] transferase (EC 2.3.1.0), encoded by fig|1736241.4.peg.2936 or fig|1736241.4.peg.3274.
- Malonyl-acyl-carrierprotein- + 2-methylbutyryl-ACP => CO2 + ACP + 4-methyl-3-oxo-hexanoyl-ACP in the cytosol_0. 4-methyl-3-oxo-hexanoyl-ACP:malonyl-[acyl-carrier-protein] C-acyltransferase (decarboxylating) (EC 2.3.1.0), encoded by (fig|1736241.4.peg.2940 or fig|1736241.4.peg.1404) and fig|1736241.4.peg.2655.
- Isobutyryl-CoA + ACP <=> CoA + H+ + isobutyryl-ACP in the cytosol_0. 2-methylpropionyl-CoA:[acyl-carrier-protein] transferase (EC 2.3.1.0), encoded by fig|1736241.4.peg.2936 or fig|1736241.4.peg.3274.
- Malonyl-acyl-carrierprotein- + isobutyryl-ACP => CO2 + ACP + 4-methyl-3-oxo-pentanoyl-ACP in the cytosol_0. 2-methylpropionyl-ACP:malonyl-[acyl-carrier-protein] C-acyltransferase (decarboxylating) (EC 2.3.1.0), encoded by (fig|1736241.4.peg.2940 or fig|1736241.4.peg.1404) and fig|1736241.4.peg.2655.
- Glycerol-3-phosphate + Dodecanoyl-ACP <=> ACP + 1-dodecanoyl-sn-glycerol 3-phosphate in the cytosol_0. glycerol-3-phosphate acyltransferase (C12:0) (EC 2.3.1.15), encoded by fig|1736241.4.peg.4559 and fig|1736241.4.peg.2654.
- CoA + 2 H+ + 14-methyl-hexa-decanoyl-ACP <=> fa12coa + ACP in the cytosol_0. 14-methyl-hexa-decanoyl-ACP:[acyl-carrier-protein] transferase (EC 2.3.1.0), encoded by fig|1736241.4.peg.3274 or fig|1736241.4.peg.2936.
- fa12coa + 1-anteisoheptadecanoyl-sn-glycerol 3-phosphate => CoA + H+ + 1,2-dianteisoheptadecanoyl-sn-glycerol 3-phosphate in the cytosol_0. anteisoheptadecanoyl-1-acylglycerol-3-phosphate O-acyltransferase (EC 2.3.1.51), encoded by fig|1736241.4.peg.1813 or fig|1736241.4.peg.4013 or fig|1736241.4.peg.2680 or fig|1736241.4.peg.1368.
- ATP + 1,2-Dianteisoheptadecanoyl-sn-glycerol <=> ADP + 1,2-dianteisoheptadecanoyl-sn-glycerol 3-phosphate in the cytosol_0. anteisoheptadecanoyl-Diacylglycerol kinase (EC 2.7.1.107), encoded by fig|1736241.4.peg.2669.
- CTP + 1,2-dianteisoheptadecanoyl-sn-glycerol 3-phosphate <=> PPi + H+ + CDP-1,2-dianteisoheptadecanoylglycerol in the cytosol_0. anteisoheptadecanoyl-phosphatidate cytidylyltransferase (EC 2.7.7.41), encoded by fig|1736241.4.peg.419.
- L-Serine + CDP-1,2-dianteisoheptadecanoylglycerol => CMP + 2 H+ + Dianteisoheptadecanoylphosphatidylserine in the cytosol_0. anteisoheptadecanoyl-CDPdiacylglycerol-serine O-phosphatidyltransferase (EC 2.7.8.8), encoded by fig|1736241.4.peg.2301.
- 2 H+ + Dianteisoheptadecanoylphosphatidylserine <=> CO2 + Dianteisoheptadecanoylphosphatidylethanolamine in the cytosol_0. anteisoheptadecanoyl-phosphatidylserine decarboxylase (EC 4.1.1.65), encoded by fig|1736241.4.peg.2300.
- Glycerol-3-phosphate + CDP-1,2-dianteisoheptadecanoylglycerol <=> CMP + Dianteisoheptadecanoylphosphatidylglycerophosphate in the cytosol_0. anteisoheptadecanoyl-CDPdiacylglycerol:sn-glycerol-3-phosphate 3-phosphatidyltransferase (EC 2.7.8.5), encoded by fig|1736241.4.peg.2619.
- H2O + Dianteisoheptadecanoylphosphatidylglycerophosphate => Phosphate + Dianteisoheptadecanoylphosphatidylglycerol + H+ in the cytosol_0. anteisoheptadecanoyl-Phosphatidylglycerophosphate phosphohydrolase (EC 3.1.3.27), encoded by unknown gene.
- Glycerol-3-phosphate + fa12coa => CoA + 1-anteisoheptadecanoyl-sn-glycerol 3-phosphate in the cytosol_0. anteisoheptadecanoyl-glycerol-3-phosphate O-acyltransferase (EC 2.3.1.15), encoded by fig|1736241.4.peg.4559 and fig|1736241.4.peg.2654.
- CoA + 2 H+ + 12-methyl-tetra-decanoyl-ACP <=> fa4coa + ACP in the cytosol_0. 12-methyl-tetra-decanoyl-ACP:[acyl-carrier-protein] transferase (EC 2.3.1.0), encoded by fig|1736241.4.peg.2936 or fig|1736241.4.peg.3274.
- Glycerol-3-phosphate + fa4coa => CoA + 1-anteisopentadecanoyl-sn-glycerol 3-phosphate in the cytosol_0. anteisopentadecanoyl-glycerol-3-phosphate O-acyltransferase (EC 2.3.1.15), encoded by fig|1736241.4.peg.4559 and fig|1736241.4.peg.2654.
- fa4coa + 1-anteisopentadecanoyl-sn-glycerol 3-phosphate => CoA + H+ + 1,2-dianteisopentadecanoyl-sn-glycerol 3-phosphate in the cytosol_0. anteisopentadecanoyl-1-acylglycerol-3-phosphate O-acyltransferase (EC 2.3.1.51), encoded by fig|1736241.4.peg.1813 or fig|1736241.4.peg.4013 or fig|1736241.4.peg.2680 or fig|1736241.4.peg.1368.
- CTP + 1,2-dianteisopentadecanoyl-sn-glycerol 3-phosphate <=> PPi + H+ + CDP-1,2-dianteisopentadecanoylglycerol in the cytosol_0. anteisopentadecanoyl-phosphatidate cytidylyltransferase (EC 2.7.7.41), encoded by fig|1736241.4.peg.419.
- L-Serine + CDP-1,2-dianteisopentadecanoylglycerol => CMP + 2 H+ + Dianteisopentadecanoylphosphatidylserine in the cytosol_0. anteisopentadecanoyl-CDPdiacylglycerol-serine O-phosphatidyltransferase (EC 2.7.8.8), encoded by fig|1736241.4.peg.2301.
- 2 H+ + Dianteisopentadecanoylphosphatidylserine <=> CO2 + Dianteisopentadecanoylphosphatidylethanolamine in the cytosol_0. anteisopentadecanoyl-phosphatidylserine decarboxylase (EC 4.1.1.65), encoded by fig|1736241.4.peg.2300.
- Glycerol-3-phosphate + CDP-1,2-dianteisopentadecanoylglycerol <=> CMP + Dianteisopentadecanoylphosphatidylglycerophosphate in the cytosol_0. anteisopentadecanoyl-CDPdiacylglycerol:sn-glycerol-3-phosphate 3-phosphatidyltransferase (EC 2.7.8.5), encoded by fig|1736241.4.peg.2619.
- ATP + 1,2-Dianteisopentadecanoyl-sn-glycerol <=> ADP + 1,2-dianteisopentadecanoyl-sn-glycerol 3-phosphate in the cytosol_0. anteisopentadecanoyl-Diacylglycerol kinase (EC 2.7.1.107), encoded by fig|1736241.4.peg.2669.
- CoA + 2 H+ + 12-methyl-tridecanoyl-ACP <=> fa1coa + ACP in the cytosol_0. 12-methyl-tridecanoyl-ACP:[acyl-carrier-protein] transferase (EC 2.3.1.0), encoded by fig|1736241.4.peg.3274 or fig|1736241.4.peg.2936.
- fa1coa + 1-isotetradecanoyl-sn-glycerol 3-phosphate => CoA + H+ + 1,2-diisotetradecanoyl-sn-glycerol 3-phosphate in the cytosol_0. isotetradecanoyl-1-acylglycerol-3-phosphate O-acyltransferase (EC 2.3.1.51), encoded by fig|1736241.4.peg.1813 or fig|1736241.4.peg.4013 or fig|1736241.4.peg.2680 or fig|1736241.4.peg.1368.
- CTP + 1,2-diisotetradecanoyl-sn-glycerol 3-phosphate <=> PPi + H+ + CDP-1,2-diisotetradecanoylglycerol in the cytosol_0. isotetradecanoyl-phosphatidate cytidylyltransferase (EC 2.7.7.41), encoded by fig|1736241.4.peg.419.
- L-Serine + CDP-1,2-diisotetradecanoylglycerol => CMP + 2 H+ + Diisotetradecanoylphosphatidylserine in the cytosol_0. isotetradecanoyl-CDPdiacylglycerol-serine O-phosphatidyltransferase (EC 2.7.8.8), encoded by fig|1736241.4.peg.2301.
- 2 H+ + Diisotetradecanoylphosphatidylserine <=> CO2 + Diisotetradecanoylphosphatidylethanolamine in the cytosol_0. isotetradecanoyl-phosphatidylserine decarboxylase (EC 4.1.1.65), encoded by fig|1736241.4.peg.2300.
- Glycerol-3-phosphate + CDP-1,2-diisotetradecanoylglycerol <=> CMP + Diisotetradecanoylphosphatidylglycerophosphate in the cytosol_0. isotetradecanoyl-CDPdiacylglycerol:sn-glycerol-3-phosphate 3-phosphatidyltransferase (EC 2.7.8.5), encoded by fig|1736241.4.peg.2619.
- ATP + 1,2-Diisotetradecanoyl-sn-glycerol <=> ADP + 1,2-diisotetradecanoyl-sn-glycerol 3-phosphate in the cytosol_0. isotetradecanoyl-Diacylglycerol kinase (EC 2.7.1.107), encoded by fig|1736241.4.peg.2669.
- Glycerol-3-phosphate + fa1coa => CoA + 1-isotetradecanoyl-sn-glycerol 3-phosphate in the cytosol_0. isotetradecanoyl-glycerol-3-phosphate O-acyltransferase (EC 2.3.1.15), encoded by fig|1736241.4.peg.2654 and fig|1736241.4.peg.4559.
- CoA + 2 H+ + 15-methyl-hexa-decanoyl-ACP <=> fa11coa + ACP in the cytosol_0. 15-methyl-hexa-decanoyl-ACP:[acyl-carrier-protein] transferase (EC 2.3.1.0), encoded by fig|1736241.4.peg.3274 or fig|1736241.4.peg.2936.
- Glycerol-3-phosphate + fa11coa => CoA + 1-isoheptadecanoyl-sn-glycerol 3-phosphate in the cytosol_0. isoheptadecanoyl-glycerol-3-phosphate O-acyltransferase (EC 2.3.1.15), encoded by fig|1736241.4.peg.2654 and fig|1736241.4.peg.4559.
- fa11coa + 1-isoheptadecanoyl-sn-glycerol 3-phosphate => CoA + H+ + 1,2-diisoheptadecanoyl-sn-glycerol 3-phosphate in the cytosol_0. isoheptadecanoyl-1-acylglycerol-3-phosphate O-acyltransferase (EC 2.3.1.51), encoded by fig|1736241.4.peg.1368 or fig|1736241.4.peg.4013 or fig|1736241.4.peg.1813 or fig|1736241.4.peg.2680.
- ATP + 1,2-Diisoheptadecanoyl-sn-glycerol <=> ADP + 1,2-diisoheptadecanoyl-sn-glycerol 3-phosphate in the cytosol_0. isoheptadecanoyl-Diacylglycerol kinase (EC 2.7.1.107), encoded by fig|1736241.4.peg.2669.
- CTP + 1,2-diisoheptadecanoyl-sn-glycerol 3-phosphate <=> PPi + H+ + CDP-1,2-diisoheptadecanoylglycerol in the cytosol_0. isoheptadecanoyl-phosphatidate cytidylyltransferase (EC 2.7.7.41), encoded by fig|1736241.4.peg.419.
- L-Serine + CDP-1,2-diisoheptadecanoylglycerol => CMP + 2 H+ + Diisoheptadecanoylphosphatidylserine in the cytosol_0. isoheptadecanoyl-CDPdiacylglycerol-serine O-phosphatidyltransferase (EC 2.7.8.8), encoded by fig|1736241.4.peg.2301.
- 2 H+ + Diisoheptadecanoylphosphatidylserine <=> CO2 + Diisoheptadecanoylphosphatidylethanolamine in the cytosol_0. isoheptadecanoyl-phosphatidylserine decarboxylase (EC 4.1.1.65), encoded by fig|1736241.4.peg.2300.
- Glycerol-3-phosphate + CDP-1,2-diisoheptadecanoylglycerol <=> CMP + Diisoheptadecanoylphosphatidylglycerophosphate in the cytosol_0. isoheptadecanoyl-CDPdiacylglycerol:sn-glycerol-3-phosphate 3-phosphatidyltransferase (EC 2.7.8.5), encoded by fig|1736241.4.peg.2619.
- Diisoheptadecanoylphosphatidylglycerophosphate + H2O => H+ + Diisoheptadecanoylphosphatidylglycerol + Phosphate in the cytosol_0. isoheptadecanoyl-Phosphatidylglycerophosphate phosphohydrolase (EC 3.1.3.27), encoded by unknown gene.
- Isovaleryl-CoA + ACP <=> CoA + H+ + isovaleryl-ACP in the cytosol_0. 3-methylbutanoyl-CoA:[acyl-carrier-protein] transferase (EC 2.3.1.0), encoded by fig|1736241.4.peg.2936 or fig|1736241.4.peg.3274.
- Malonyl-acyl-carrierprotein- + isovaleryl-ACP => CO2 + ACP + 5-methyl-3-oxo-hexanoyl-ACP in the cytosol_0. 3-methylbutanoyl-ACP:malonyl-[acyl-carrier-protein] C-acyltransferase (decarboxylating) (EC 2.3.1.0), encoded by fig|1736241.4.peg.2655 and (fig|1736241.4.peg.1404 or fig|1736241.4.peg.2940).
- NADPH + H+ + 5-methyl-3-oxo-hexanoyl-ACP <=> NADP + 5-methyl-3-hydroxy-hexanoyl-ACP in the cytosol_0. 5-methyl-3-oxo-hexanoyl-ACP:NADP+ oxidoreductase (EC 1.1.1.0), encoded by fig|1736241.4.peg.648 or fig|1736241.4.peg.2772 or fig|1736241.4.peg.2295 or fig|1736241.4.peg.3713 or fig|1736241.4.peg.2937 or fig|1736241.4.peg.681 or fig|1736241.4.peg.1403 or fig|1736241.4.peg.1814 or fig|1736241.4.peg.3486.
- 5-methyl-3-hydroxy-hexanoyl-ACP => 5-methyl-trans-hex-2-enoyl-ACP + H2O in the cytosol_0. 5-methyl-3-hydroxy-hexanoyl-ACP hydro-lyase (EC 4.2.1.0), encoded by unknown gene.
- NADH + H+ + 5-methyl-trans-hex-2-enoyl-ACP => NAD + 5-methyl-hexanoyl-ACP in the cytosol_0. 5-methyl-trans-hex-2-enoyl-ACP:NAD+ oxidoreductase (A-specific) (EC 1.3.1.0), encoded by fig|1736241.4.peg.53 or fig|1736241.4.peg.4374.
- Malonyl-acyl-carrierprotein- + 5-methyl-hexanoyl-ACP => CO2 + ACP + 7-methyl-3-oxo-octanoyl-ACP in the cytosol_0. 5-methyl-hexanoyl-ACP:malonyl-[acyl-carrier-protein] C-acyltransferase (decarboxylating) (EC 2.3.1.0), encoded by fig|1736241.4.peg.2655 and (fig|1736241.4.peg.1404 or fig|1736241.4.peg.2940).
- NADPH + H+ + 7-methyl-3-oxo-octanoyl-ACP <=> NADP + 7-methyl-3-hydroxy-octanoyl-ACP in the cytosol_0. 7-methyl-3-oxo-octanoyl-ACP:NADP+ oxidoreductase (EC 1.1.1.0), encoded by fig|1736241.4.peg.2937 or fig|1736241.4.peg.3713 or fig|1736241.4.peg.648 or fig|1736241.4.peg.2772 or fig|1736241.4.peg.2295 or fig|1736241.4.peg.3486 or fig|1736241.4.peg.1403 or fig|1736241.4.peg.681 or fig|1736241.4.peg.1814.
- 7-methyl-3-hydroxy-octanoyl-ACP => 7-methyl-trans-oct-2-enoyl-ACP + H2O in the cytosol_0. 7-methyl-3-hydroxy-octanoyl-ACP hydro-lyase (EC 4.2.1.0), encoded by unknown gene.
- NADH + H+ + 7-methyl-trans-oct-2-enoyl-ACP => NAD + 7-methyl-octanoyl-ACP in the cytosol_0. 7-methyl-trans-oct-2-enoyl-ACP:NAD+ oxidoreductase (A-specific) (EC 1.3.1.0), encoded by fig|1736241.4.peg.4374 or fig|1736241.4.peg.53.
- Malonyl-acyl-carrierprotein- + 7-methyl-octanoyl-ACP => CO2 + ACP + 9-methyl-3-oxo-decanoyl-ACP in the cytosol_0. 7-methyl-octanoyl-ACP:malonyl-[acyl-carrier-protein] C-acyltransferase (decarboxylating) (EC 2.3.1.0), encoded by (fig|1736241.4.peg.2940 or fig|1736241.4.peg.1404) and fig|1736241.4.peg.2655.
- NADPH + H+ + 9-methyl-3-oxo-decanoyl-ACP <=> NADP + 9-methyl-3-hydroxy-decanoyl-ACP in the cytosol_0. 9-methyl-3-oxo-decanoyl-ACP:NADP+ oxidoreductase (EC 1.1.1.0), encoded by fig|1736241.4.peg.1814 or fig|1736241.4.peg.1403 or fig|1736241.4.peg.681 or fig|1736241.4.peg.3486 or fig|1736241.4.peg.2772 or fig|1736241.4.peg.2295 or fig|1736241.4.peg.648 or fig|1736241.4.peg.3713 or fig|1736241.4.peg.2937.
- 9-methyl-3-hydroxy-decanoyl-ACP => 9-methyl-trans-dec-2-enoyl-ACP + H2O in the cytosol_0. 9-methyl-3-hydroxy-decanoyl-ACP hydro-lyase (EC 4.2.1.0), encoded by unknown gene.
- NADH + H+ + 9-methyl-trans-dec-2-enoyl-ACP => NAD + 9-methyl-decanoyl-ACP in the cytosol_0. 9-methyl-trans-dec-2-enoyl-ACP:NAD+ oxidoreductase (A-specific) (EC 1.3.1.0), encoded by fig|1736241.4.peg.53 or fig|1736241.4.peg.4374.
- Malonyl-acyl-carrierprotein- + 9-methyl-decanoyl-ACP => CO2 + ACP + 11-methyl-3-oxo-dodecanoyl-ACP in the cytosol_0. 9-methyl-decanoyl-ACP:malonyl-[acyl-carrier-protein] C-acyltransferase (decarboxylating) (EC 2.3.1.0), encoded by (fig|1736241.4.peg.1404 or fig|1736241.4.peg.2940) and fig|1736241.4.peg.2655.
- NADPH + H+ + 11-methyl-3-oxo-dodecanoyl-ACP <=> NADP + 11-methyl-3-hydroxy-dodecanoyl-ACP in the cytosol_0. 11-methyl-3-oxo-dodecanoyl-ACP:NADP+ oxidoreductase (EC 1.1.1.0), encoded by fig|1736241.4.peg.3713 or fig|1736241.4.peg.2295 or fig|1736241.4.peg.2772 or fig|1736241.4.peg.648 or fig|1736241.4.peg.2937 or fig|1736241.4.peg.1814 or fig|1736241.4.peg.1403 or fig|1736241.4.peg.681 or fig|1736241.4.peg.3486.
- 11-methyl-3-hydroxy-dodecanoyl-ACP => 11-methyl-trans-dodec-2-enoyl-ACP + H2O in the cytosol_0. 11-methyl-3-hydroxy-dodecanoyl-ACP hydro-lyase (EC 4.2.1.0), encoded by unknown gene.
- NADH + H+ + 11-methyl-trans-dodec-2-enoyl-ACP => NAD + 11-methyl-dodecanoyl-ACP in the cytosol_0. 11-methyl-trans-dodec-2-enoyl-ACP:NAD+ oxidoreductase (A-specific) (EC 1.3.1.0), encoded by fig|1736241.4.peg.4374 or fig|1736241.4.peg.53.
- Malonyl-acyl-carrierprotein- + 11-methyl-dodecanoyl-ACP => CO2 + ACP + 13-methyl-3-oxo-tetra-decanoyl-ACP in the cytosol_0. 11-methyl-dodecanoyl-ACP:malonyl-[acyl-carrier-protein] C-acyltransferase (decarboxylating) (EC 2.3.1.0), encoded by (fig|1736241.4.peg.1404 or fig|1736241.4.peg.2940) and fig|1736241.4.peg.2655.
- NADPH + H+ + 13-methyl-3-oxo-tetra-decanoyl-ACP <=> NADP + 13-methyl-3-hydroxy-tetra-decanoyl-ACP in the cytosol_0. 13-methyl-3-oxo-tetra-decanoyl-ACP:NADP+ oxidoreductase (EC 1.1.1.0), encoded by fig|1736241.4.peg.2937 or fig|1736241.4.peg.2772 or fig|1736241.4.peg.2295 or fig|1736241.4.peg.648 or fig|1736241.4.peg.3713 or fig|1736241.4.peg.3486 or fig|1736241.4.peg.1814 or fig|1736241.4.peg.681 or fig|1736241.4.peg.1403.
- 13-methyl-3-hydroxy-tetra-decanoyl-ACP => 13-methyl-trans-tetra-dec-2-enoyl-ACP + H2O in the cytosol_0. 13-methyl-3-hydroxy-tetra-decanoyl-ACP hydro-lyase (EC 4.2.1.0), encoded by unknown gene.
- NADH + H+ + 13-methyl-trans-tetra-dec-2-enoyl-ACP => NAD + 13-methyl-tetra-decanoyl-ACP in the cytosol_0. 13-methyl-trans-tetra-dec-2-enoyl-ACP:NAD+ oxidoreductase (A-specific) (EC 1.3.1.0), encoded by fig|1736241.4.peg.4374 or fig|1736241.4.peg.53.
- Malonyl-acyl-carrierprotein- + 13-methyl-tetra-decanoyl-ACP => CO2 + ACP + 15-methyl-3-oxo-hexa-decanoyl-ACP in the cytosol_0. 13-methyl-tetra-decanoyl-ACP:malonyl-[acyl-carrier-protein] C-acyltransferase (decarboxylating) (EC 2.3.1.0), encoded by (fig|1736241.4.peg.1404 or fig|1736241.4.peg.2940) and fig|1736241.4.peg.2655.
- NADPH + H+ + 15-methyl-3-oxo-hexa-decanoyl-ACP <=> NADP + 15-methyl-3-hydroxy-hexa-decanoyl-ACP in the cytosol_0. 15-methyl-3-oxo-hexa-decanoyl-ACP:NADP+ oxidoreductase (EC 1.1.1.0), encoded by fig|1736241.4.peg.3486 or fig|1736241.4.peg.1814 or fig|1736241.4.peg.681 or fig|1736241.4.peg.1403 or fig|1736241.4.peg.2937 or fig|1736241.4.peg.3713 or fig|1736241.4.peg.2772 or fig|1736241.4.peg.2295 or fig|1736241.4.peg.648.
- 15-methyl-3-hydroxy-hexa-decanoyl-ACP => H2O + 15-methyl-trans-hexa-dec-2-enoyl-ACP in the cytosol_0. 15-methyl-3-hydroxy-hexa-decanoyl-ACP hydro-lyase (EC 4.2.1.0), encoded by unknown gene.